# Nonribosomal peptide structures - Rhizobium sp. WYJ-E13
KEGG pathway rhiw01054
Organism: Rhizobium sp. WYJ-E13 (Prokaryotes > Bacteria > Alphaproteobacteria > Rhizobium)
Genes are placed on KEGG's reference pathway by orthology. The organism may not use every step.
Class: Metabolism > Metabolism of terpenoids and polyketides

Genes:
KQ933_12180: aspartate/glutamate racemase family protein [K01779; EC 5.1.1.13]
